Reactions with no subsystem in Paenibacillus sp HGH0039
Subsystem of AGORA2 Paenibacillus sp HGH0039, a genome-scale metabolic model of Paenibacillus sp HGH0039, version 2.01. It holds 1 reaction.

- 0.0030965 10-Formyltetrahydrofolate + 0.0030965 2-Demethylmenaquinone 8 + 0.0030965 5-Methyltetrahydrofolate + 0.0030965 acyl carrier protein + 0.025011 Peptidoglycan polymer (n subunits) + 0.0030965 Adenosylcobalamin + 0.42793 L-alanine + 0.0030965 S-Adenosyl-L-methionine + 0.2467 L-arginine + 0.20083 L-asparagine + 0.20083 L-aspartate + 40.1102 ATP + 0.0030965 calcium(2+) + 0.0030965 Chloride + 0.010648 cardiolipin (tetraoctadecanoyl, n-C18:0) + 0.010648 cardiolipin (14-methyl-hexadecanoyl, anteiso-C17) + 0.010648 cardiolipin (15-methyl-hexadecanoyl, iso-C17) + 0.0030965 CoA + 0.0030965 Co2+ + 0.084104 CTP + 0.0030965 Cu2+ + 0.076147 L-cysteine + 0.014899 dATP + 0.017142 dCTP + 0.017142 dGTP + DNA replication + 0.014899 dTTP + 0.0030965 FAD + 0.0030965 Fe2+ + 0.0030965 Fe3+ + 0.21909 L-glutamine + 0.21909 L-glutamate + 0.50987 Glycine + 0.001806 glycerol teichoic acid (n=45), linked, unsubstituted + 0.001806 glycerol teichoic acid (n=45), linked, D-ala substituted + 0.001806 glycerol teichoic acid (n=45), linked, glucose substituted + 0.0030965 Reduced glutathione + 0.13541 GTP + 35.5403 H2O + 0.079264 L-histidine + 0.2418 L-isoleucine + 0.0030965 potassium + 0.37539 L-leucine + 0.28544 L-lysine + 0.1278 L-methionine + 0.0030965 magnesium + 0.0030965 Mn2+ + 0.0030965 Menaquinone 8 + 0.0030965 NAD+ + 0.0030965 NADP+ + 0.010648 phosphatidylethanolamine (dioctadecanoyl, n-C18:0) + 0.010648 Phosphatidylethanolamine (14-methyl-hexadecanoyl, anteiso-C17) + 0.010648 Phosphatidylethanolamine (15-methyl-hexadecanoyl, iso-C17) + 0.010648 Phosphatidylglycerol (dioctadecanoyl, n-C18:0) + 0.010648 Phosphatidylglycerol (14-methyl-hexadecanoyl, anteiso-C17) + 0.010648 Phosphatidylglycerol (15-methyl-hexadecanoyl, iso-C17) + 0.15452 L-phenylalanine + 0.0030965 Protoheme + 0.18435 L-proline + Protein biosynthesis + 0.0030965 Putrescine + 0.0030965 Pyridoxal 5-phosphate + 0.0030965 Ubiquinone-8 + 0.0030965 Riboflavin + RNA transcription + 0.17946 L-serine + 0.0030965 Siroheme + 0.0030965 sulfate + 0.0030965 Spermidine + 0.001885 minor teichoic acid (acetylgalactosamine glucose phosphate, n=30) + 0.0030965 5,6,7,8-Tetrahydrofolate + 0.0030965 Thiamine diphosphate + 0.21107 L-threonine + 0.047202 L-tryptophan + 0.12068 L-tyrosine + 0.025011 Undecaprenyl diphosphate + 0.090832 UTP + 0.35223 L-valine + 0.0030965 Zinc -> 0.025011 Peptidoglycan polymer (n-1 subunits) + 40 ADP + 0.0030965 apoprotein + Produced biomass + 0.0030965 Cobinamide + 0.0030965 5,6-Dimethylbenzimidazole + 40 H+ + 39.9969 phosphate + 0.4846 Diphosphate in the cytoplasm. bio1, no gene assigned.